Pathway: Biosynthesis of cofactors - Streptococcus suis JS14 (serotype 14)
KEGG pathway sui01240
Organism: Streptococcus suis JS14 (serotype 14) (Prokaryotes > Bacteria > Bacilli > Streptococcus)
Projected from a reference pathway through KEGG orthologs, so not all of it need apply to this organism.
Class: Pathway map

Pyrimidine ribonucleotide biosynthesis, UMP => UDP/UTP,CDP/CTP (module M00052, complete in this genome)
1. UMP <=> UDP. ATP + UMP <=> ADP + UDP (R00158, EC 2.7.4.22). Catalysed by uridylate kinase: pyrH (SSUJS14_1289).
2. UDP <=> UTP. ATP + UDP <=> ADP + UTP (R00156, EC 2.7.4.6). Catalysed by nucleoside-diphosphate kinase: ndk (SSUJS14_0922).
3. UTP => CTP. ATP + UTP + Ammonia <=> ADP + Orthophosphate + CTP (R00571, EC 6.3.4.2). Catalysed by CTP synthase: pyrG (SSUJS14_0319). Alternatively: ATP + UTP + L-Glutamine + H2O <=> ADP + Orthophosphate + CTP + L-Glutamate (R00573, EC 6.3.4.2). Catalysed by CTP synthase: pyrG.
4. CTP <=> CDP. ATP + CDP <=> ADP + CTP (R00570, EC 2.7.4.6). Catalysed by nucleoside-diphosphate kinase: ndk.

Coenzyme A biosynthesis, pantothenate => CoA (module M00120, complete in this genome)
1. Pantothenate => D-4'-Phosphopantothenate. ATP + Pantothenate <=> ADP + D-4'-Phosphopantothenate (R03018, EC 2.7.1.33). Catalysed by type I pantothenate kinase: SSUJS14_1064.
2. D-4'-Phosphopantothenate => (R)-4'-Phosphopantothenoyl-L-cysteine. CTP + D-4'-Phosphopantothenate + L-Cysteine <=> CMP + Diphosphate + (R)-4'-Phosphopantothenoyl-L-cysteine (R04231, EC 6.3.2.5). Catalysed by phosphopantothenate---cysteine ligase (CTP): SSUJS14_0778.
3. (R)-4'-Phosphopantothenoyl-L-cysteine => Pantetheine 4'-phosphate. (R)-4'-Phosphopantothenoyl-L-cysteine <=> Pantetheine 4'-phosphate + CO2 (R03269, EC 4.1.1.36). Catalysed by phosphopantothenoylcysteine decarboxylase: SSUJS14_0777.
4. Pantetheine 4'-phosphate => Dephospho-CoA. ATP + Pantetheine 4'-phosphate <=> Diphosphate + Dephospho-CoA (R03035, EC 2.7.7.3). Catalysed by pantetheine-phosphate adenylyltransferase: coaD (SSUJS14_1649).
5. Dephospho-CoA => CoA. ATP + Dephospho-CoA <=> ADP + CoA (R00130, EC 2.7.1.24). Catalysed by dephospho-CoA kinase: SSUJS14_1370.

Adenine ribonucleotide biosynthesis, IMP => ADP,ATP (module M00049, complete in this genome)
1. IMP => N6-(1,2-Dicarboxyethyl)-AMP. GTP + IMP + L-Aspartate <=> GDP + Orthophosphate + N6-(1,2-Dicarboxyethyl)-AMP (R01135, EC 6.3.4.4). Catalysed by adenylosuccinate synthase: SSUJS14_1924.
2. N6-(1,2-Dicarboxyethyl)-AMP => AMP. N6-(1,2-Dicarboxyethyl)-AMP <=> Fumarate + AMP (R01083, EC 4.3.2.2). Catalysed by adenylosuccinate lyase: SSUJS14_0038.
3. AMP => ADP. ATP + AMP <=> 2 ADP (R00127, EC 2.7.4.3). Catalysed by adenylate kinase: adk (SSUJS14_0092).
4. ADP => ATP. ATP + NDP <=> ADP + Nucleoside triphosphate (R00331, EC 2.7.4.6). Catalysed by nucleoside-diphosphate kinase: ndk.

C1-unit interconversion, prokaryotes (module M00140, complete in this genome)
1. Tetrahydrofolate => 5,10-Methylenetetrahydrofolate. 5,10-Methylenetetrahydrofolate + Glycine + H2O <=> Tetrahydrofolate + L-Serine (R00945, EC 2.1.2.1). Catalysed by glycine hydroxymethyltransferase: glyA (SSUJS14_0933).
2. 5,10-Methylenetetrahydrofolate <=> 5,10-Methenyltetrahydrofolate. 5,10-Methylenetetrahydrofolate + NADP+ <=> 5,10-Methenyltetrahydrofolate + NADPH (R01220, EC 1.5.1.5). Catalysed by methylenetetrahydrofolate dehydrogenase (NADP+) / methenyltetrahydrofolate cyclohydrolase: SSUJS14_0461.
3. 5,10-Methenyltetrahydrofolate <=> 10-Formyltetrahydrofolate. 5,10-Methenyltetrahydrofolate + H2O <=> 10-Formyltetrahydrofolate + H+ (R01655, EC 3.5.4.9). Catalysed by methylenetetrahydrofolate dehydrogenase (NADP+) / methenyltetrahydrofolate cyclohydrolase: SSUJS14_0461.
4. 10-Formyltetrahydrofolate => Tetrahydrofolate. Tetrahydrofolate + Formate + ATP <=> ADP + Orthophosphate + 10-Formyltetrahydrofolate (R00943, EC 6.3.4.3). Catalysed by formate--tetrahydrofolate ligase: SSUJS14_0779.

De novo pyrimidine biosynthesis, glutamine (+ PRPP) => UMP (module M00051, partly present)
1. L-Glutamine => Carbamoyl phosphate. 2 ATP + L-Glutamine + HCO3- + H2O <=> 2 ADP + Orthophosphate + L-Glutamate + Carbamoyl phosphate (R00575, EC 6.3.5.5). Catalysed by carbamoyl-phosphate synthase large subunit: carB (SSUJS14_0875); carbamoyl-phosphate synthase small subunit: SSUJS14_0874.
2. Carbamoyl phosphate => N-Carbamoyl-L-aspartate. Carbamoyl phosphate + L-Aspartate <=> Orthophosphate + N-Carbamoyl-L-aspartate (R01397, EC 2.1.3.2). Catalysed by aspartate carbamoyltransferase catalytic subunit: pyrB (SSUJS14_0873).
3. N-Carbamoyl-L-aspartate => (S)-Dihydroorotate. (S)-Dihydroorotate + H2O <=> N-Carbamoyl-L-aspartate (R01993, EC 3.5.2.3). Catalysed by dihydroorotase: pyrC (SSUJS14_0988).
4. (S)-Dihydroorotate => Orotate. (S)-Dihydroorotate + Fumarate <=> Orotate + Succinate (R01867, EC 1.3.98.1). Catalysed by dihydroorotate dehydrogenase (fumarate): SSUJS14_0240. Alternatively: (S)-Dihydroorotate + NAD+ <=> Orotate + H+ + NADH (R01869, EC 1.3.1.14). Catalysed by dihydroorotate dehydrogenase electron transfer subunit: pyrK (SSUJS14_0995); dihydroorotate dehydrogenase (NAD+) catalytic subunit: SSUJS14_0994.
5. Orotate + 5-Phospho-alpha-D-ribose 1-diphosphate => Orotidine 5'-phosphate. Orotidine 5'-phosphate + Diphosphate <=> Orotate + 5-Phospho-alpha-D-ribose 1-diphosphate (R01870, EC 2.4.2.10). Catalysed by orotate phosphoribosyltransferase: pyrE (SSUJS14_0991).
6. Orotidine 5'-phosphate => UMP. Orotidine 5'-phosphate <=> UMP + CO2 (R00965, EC 4.1.1.23). Catalysed by orotidine-5'-phosphate decarboxylase: SSUJS14_0993.

Pimeloyl-ACP biosynthesis, BioC-BioH pathway, malonyl-ACP => pimeloyl-ACP (module M00572, partly present)
1. Malonyl-[acyl-carrier protein] => Malonyl-[acp] methyl ester. Reaction R09543. No gene is listed for this step.
2. Malonyl-[acp] methyl ester => 3-Ketoglutaryl-[acp] methyl ester. Malonyl-[acp] methyl ester + Malonyl-[acyl-carrier protein] <=> 3-Ketoglutaryl-[acp] methyl ester + CO2 + Acyl-carrier protein (R10115, EC 2.3.1.179). Catalysed by 3-oxoacyl-[acyl-carrier-protein] synthase II: SSUJS14_1761.
3. 3-Ketoglutaryl-[acp] methyl ester => 3-Hydroxyglutaryl-[acp] methyl ester. 3-Ketoglutaryl-[acp] methyl ester + NADPH + H+ <=> 3-Hydroxyglutaryl-[acp] methyl ester + NADP+ (R10116, EC 1.1.1.100). Catalysed by 3-oxoacyl-[acyl-carrier protein] reductase: fabG (SSUJS14_1554), fabG (SSUJS14_1762).
4. 3-Hydroxyglutaryl-[acp] methyl ester => Enoylglutaryl-[acp] methyl ester. 3-Hydroxyglutaryl-[acp] methyl ester <=> Enoylglutaryl-[acp] methyl ester + H2O (R10117, EC 4.2.1.59). Catalysed by 3-hydroxyacyl-[acyl-carrier-protein] dehydratase: SSUJS14_1759.
5. Enoylglutaryl-[acp] methyl ester => Glutaryl-[acp] methyl ester. Reaction R10118. No gene is listed for this step.
6. Glutaryl-[acp] methyl ester => 3-Ketopimeloyl-[acp] methyl ester. Glutaryl-[acp] methyl ester + Malonyl-[acyl-carrier protein] <=> 3-Ketopimeloyl-[acp] methyl ester + CO2 + Acyl-carrier protein (R10119, EC 2.3.1.179). Catalysed by 3-oxoacyl-[acyl-carrier-protein] synthase II: SSUJS14_1761.
7. 3-Ketopimeloyl-[acp] methyl ester => 3-Hydroxypimeloyl-[acp] methyl ester. 3-Ketopimeloyl-[acp] methyl ester + NADPH + H+ <=> 3-Hydroxypimeloyl-[acp] methyl ester + NADP+ (R10120, EC 1.1.1.100). Catalysed by 3-oxoacyl-[acyl-carrier protein] reductase: fabG.
8. 3-Hydroxypimeloyl-[acp] methyl ester => Enoylpimeloyl-[acp] methyl ester. 3-Hydroxypimeloyl-[acp] methyl ester <=> Enoylpimeloyl-[acp] methyl ester + H2O (R10121, EC 4.2.1.59). Catalysed by 3-hydroxyacyl-[acyl-carrier-protein] dehydratase: SSUJS14_1759.
9. Enoylpimeloyl-[acp] methyl ester => Pimeloyl-[acyl-carrier protein] methyl ester. Reaction R10122. No gene is listed for this step.
10. Pimeloyl-[acyl-carrier protein] methyl ester => Pimeloyl-[acyl-carrier protein]. Reaction R09725. No gene is listed for this step.

Further reactions
5-Amino-6-(5'-phospho-D-ribitylamino)uracil => 5-Amino-6-(1-D-ribitylamino)uracil. 5-Amino-6-(5'-phospho-D-ribitylamino)uracil + H2O <=> 5-Amino-6-(1-D-ribitylamino)uracil + Orthophosphate (R07280, EC 3.1.3.104). Catalysed by 5-amino-6-(5-phospho-D-ribitylamino)uracil phosphatase: SSUJS14_1741.
Riboflavin => FMN. ATP + Riboflavin <=> ADP + FMN (R00549, EC 2.7.1.26). Catalysed by riboflavin kinase / FMN adenylyltransferase: ribC (SSUJS14_1085).
FMN => FAD. ATP + FMN <=> Diphosphate + FAD (R00161, EC 2.7.7.2). Catalysed by riboflavin kinase / FMN adenylyltransferase: ribC.
Adenylyl-[sulfur-carrier protein] => Thiocarboxy-[sulfur-carrier protein]. [Enzyme]-S-sulfanylcysteine + Adenylyl-[sulfur-carrier protein] + Reduced acceptor <=> AMP + Thiocarboxy-[sulfur-carrier protein] + [Enzyme]-cysteine + Acceptor (R07461, EC 2.8.1.4). Catalysed by tRNA uracil 4-sulfurtransferase: SSUJS14_0862.
4-Amino-2-methyl-5-(phosphooxymethyl)pyrimidine => 4-Amino-5-hydroxymethyl-2-methylpyrimidine diphosphate. ATP + 4-Amino-2-methyl-5-(phosphooxymethyl)pyrimidine <=> ADP + 4-Amino-5-hydroxymethyl-2-methylpyrimidine diphosphate (R04509, EC 2.7.4.7). Catalysed by hydroxymethylpyrimidine/phosphomethylpyrimidine kinase: SSUJS14_0821.
4-Amino-5-hydroxymethyl-2-methylpyrimidine diphosphate + 2-(2-Carboxy-4-methylthiazol-5-yl)ethyl phosphate => Thiamin monophosphate. 4-Amino-5-hydroxymethyl-2-methylpyrimidine diphosphate + 2-(2-Carboxy-4-methylthiazol-5-yl)ethyl phosphate <=> Thiamin monophosphate + Diphosphate + CO2 (R10712, EC 2.5.1.3). Catalysed by thiamine-phosphate pyrophosphorylase: thiE (SSUJS14_0823).
2,5-Diamino-6-(5-phospho-D-ribosylamino)pyrimidin-4(3H)-one => 2,5-Diamino-6-(5-phospho-D-ribitylamino)pyrimidin-4(3H)-one. 2,5-Diamino-6-(5-phospho-D-ribosylamino)pyrimidin-4(3H)-one + NADH + H+ <=> 2,5-Diamino-6-(5-phospho-D-ribitylamino)pyrimidin-4(3H)-one + NAD+ (R09375, EC 1.1.1.302). Catalysed by 2,5-diamino-6-(ribosylamino)-4(3H)-pyrimidinone 5'-phosphate reductase: SSUJS14_0689.
2,5-Diamino-6-(5-phospho-D-ribosylamino)pyrimidin-4(3H)-one => 2,5-Diamino-6-(5-phospho-D-ribitylamino)pyrimidin-4(3H)-one. 2,5-Diamino-6-(5-phospho-D-ribosylamino)pyrimidin-4(3H)-one + NADPH + H+ <=> 2,5-Diamino-6-(5-phospho-D-ribitylamino)pyrimidin-4(3H)-one + NADP+ (R09376, EC 1.1.1.302). Catalysed by 2,5-diamino-6-(ribosylamino)-4(3H)-pyrimidinone 5'-phosphate reductase: SSUJS14_0689.
Nicotinate D-ribonucleotide => Deamino-NAD+. ATP + Nicotinate D-ribonucleotide <=> Diphosphate + Deamino-NAD+ (R03005, EC 2.7.7.18). Catalysed by nicotinate-nucleotide adenylyltransferase: nadD (SSUJS14_0347).
Deamino-NAD+ => NAD+. ATP + Deamino-NAD+ + Ammonia <=> AMP + Diphosphate + NAD+ (R00189, EC 6.3.1.5). Catalysed by NAD+ synthase: nadE (SSUJS14_1644).
D-Fructose 6-phosphate => D-Mannose 6-phosphate. D-Mannose 6-phosphate <=> D-Fructose 6-phosphate (R00772, EC 5.3.1.8). Catalysed by mannose-6-phosphate isomerase: SSUJS14_1576.
7,8-Dihydroneopterin => 6-(Hydroxymethyl)-7,8-dihydropterin. 7,8-Dihydroneopterin <=> Glycolaldehyde + 6-(Hydroxymethyl)-7,8-dihydropterin (R03504, EC 4.1.2.25). Catalysed by 7,8-dihydroneopterin aldolase/epimerase/oxygenase: SSUJS14_1114.
6-(Hydroxymethyl)-7,8-dihydropterin => Dihydropteroate. 6-(Hydroxymethyl)-7,8-dihydropterin + 4-Aminobenzoate <=> Dihydropteroate + H2O (R03066, EC 2.5.1.15). Catalysed by dihydropteroate synthase: SSUJS14_1115.
6-Hydroxymethyl-7,8-dihydropterin diphosphate => Dihydropteroate. 6-Hydroxymethyl-7,8-dihydropterin diphosphate + 4-Aminobenzoate <=> Diphosphate + Dihydropteroate (R03067, EC 2.5.1.15). Catalysed by dihydropteroate synthase: SSUJS14_1115.
Dihydropteroate => Dihydrofolate. ATP + Dihydropteroate + L-Glutamate <=> ADP + Orthophosphate + Dihydrofolate (R02237, EC 6.3.2.12, 6.3.2.17). Catalysed by dihydrofolate synthase / folylpolyglutamate synthase: SSUJS14_0053, SSUJS14_0137.
Dihydrofolate <=> Tetrahydrofolate. Tetrahydrofolate + NAD+ <=> Dihydrofolate + NADH + H+ (R00936, EC 1.5.1.3). Catalysed by dihydrofolate reductase: SSUJS14_0918.
Dihydrofolate <=> Tetrahydrofolate. Tetrahydrofolate + NADP+ <=> Dihydrofolate + NADPH + H+ (R00939, EC 1.5.1.3). Catalysed by dihydrofolate reductase: SSUJS14_0918.
D-Glucose 1-phosphate => UDP-glucose. UTP + D-Glucose 1-phosphate <=> Diphosphate + UDP-glucose (R00289, EC 2.7.7.9). Catalysed by UTP--glucose-1-phosphate uridylyltransferase: SSUJS14_1998.
beta-D-Glucuronoside => D-Glucuronate. H2O + beta-D-Glucuronoside <=> D-Glucuronate + Alcohol (R01478, EC 3.2.1.31). Catalysed by beta-glucuronidase: uidA (SSUJS14_1133).
2-Oxo-3-hydroxy-4-phosphobutanoate <=> O-Phospho-4-hydroxy-L-threonine. O-Phospho-4-hydroxy-L-threonine + 2-Oxoglutarate <=> 2-Oxo-3-hydroxy-4-phosphobutanoate + L-Glutamate (R05085, EC 2.6.1.52). Catalysed by phosphoserine aminotransferase: SSUJS14_0754.
2-Dehydropantoate => (R)-Pantoate. (R)-Pantoate + NADP+ <=> 2-Dehydropantoate + NADPH + H+ (R02472, EC 1.1.1.169). Catalysed by 2-dehydropantoate 2-reductase: SSUJS14_1286.
Thiamine => Thiamin diphosphate. ATP + Thiamine <=> AMP + Thiamin diphosphate (R00619, EC 2.7.6.2). Catalysed by thiamine pyrophosphokinase: SSUJS14_1953.
L-Valine <=> 3-Methyl-2-oxobutanoic acid. L-Valine + 2-Oxoglutarate <=> 3-Methyl-2-oxobutanoic acid + L-Glutamate (R01214, EC 2.6.1.42). Catalysed by branched-chain amino acid aminotransferase: SSUJS14_0855.
Phylloquinone => Phylloquinol. Phylloquinone + NADH + H+ <=> Phylloquinol + NAD+ (R03816, EC 1.6.5.2). Catalysed by NAD(P)H dehydrogenase (quinone): SSUJS14_1590.
GTP => 7,8-Dihydroneopterin 3'-triphosphate. GTP + H2O <=> 7,8-Dihydroneopterin 3'-triphosphate + Formate (R00424, EC 3.5.4.16). Catalysed by GTP cyclohydrolase IA: folE (SSUJS14_1116).
4-Methyl-5-(2-phosphooxyethyl)thiazole + 4-Amino-5-hydroxymethyl-2-methylpyrimidine diphosphate => Thiamin monophosphate. 4-Amino-5-hydroxymethyl-2-methylpyrimidine diphosphate + 4-Methyl-5-(2-phosphooxyethyl)thiazole <=> Diphosphate + Thiamin monophosphate (R03223, EC 2.5.1.3). Catalysed by thiamine-phosphate pyrophosphorylase: thiE.
Menaquinone => Menaquinol. Menaquinone + H+ + NADH <=> Menaquinol + NAD+ (R02964, EC 1.6.5.2). Catalysed by NAD(P)H dehydrogenase (quinone): SSUJS14_1590.
NAD+ => NADP+. ATP + NAD+ <=> ADP + NADP+ (R00104, EC 2.7.1.23). Catalysed by NAD+ kinase: ppnK (SSUJS14_1040).
Dihydrofolate <=> Folate. Dihydrofolate + NAD+ <=> Folate + NADH + H+ (R02235, EC 1.5.1.3). Catalysed by dihydrofolate reductase: SSUJS14_0918.
Folate => Tetrahydrofolate. Tetrahydrofolate + 2 NAD+ <=> Folate + 2 NADH + 2 H+ (R00937, EC 1.5.1.3). Catalysed by dihydrofolate reductase: SSUJS14_0918.
Tetrahydrofolate <=> THF-L-glutamate. ATP + Tetrahydrofolate + L-Glutamate <=> ADP + Orthophosphate + THF-L-glutamate (R00942, EC 6.3.2.17). Catalysed by dihydrofolate synthase / folylpolyglutamate synthase: SSUJS14_0053, SSUJS14_0137.
Folate => Tetrahydrofolate. Tetrahydrofolate + 2 NADP+ <=> Folate + 2 NADPH + 2 H+ (R00940, EC 1.5.1.3). Catalysed by dihydrofolate reductase: SSUJS14_0918.
Dihydrofolate <=> Folate. Dihydrofolate + NADP+ <=> Folate + NADPH + H+ (R02236, EC 1.5.1.3). Catalysed by dihydrofolate reductase: SSUJS14_0918.
4-Amino-5-hydroxymethyl-2-methylpyrimidine => 4-Amino-2-methyl-5-(phosphooxymethyl)pyrimidine. ATP + 4-Amino-5-hydroxymethyl-2-methylpyrimidine <=> ADP + 4-Amino-2-methyl-5-(phosphooxymethyl)pyrimidine (R03471, EC 2.7.1.49). Catalysed by hydroxymethylpyrimidine/phosphomethylpyrimidine kinase: SSUJS14_0821.
5-(2-Hydroxyethyl)-4-methylthiazole => 4-Methyl-5-(2-phosphooxyethyl)thiazole. ATP + 5-(2-Hydroxyethyl)-4-methylthiazole <=> ADP + 4-Methyl-5-(2-phosphooxyethyl)thiazole (R04448, EC 2.7.1.50). Catalysed by hydroxyethylthiazole kinase: SSUJS14_0822.
Enzyme N6-(dihydrolipoyl)lysine <=> Enzyme N6-(lipoyl)lysine. Enzyme N6-(dihydrolipoyl)lysine + NAD+ <=> Enzyme N6-(lipoyl)lysine + NADH + H+ (R07618, EC 1.8.1.4). Catalysed by dihydrolipoyl dehydrogenase: SSUJS14_1796.
Pyridoxal <=> Pyridoxal phosphate. ATP + Pyridoxal <=> ADP + Pyridoxal phosphate (R00174, EC 2.7.1.35). Catalysed by pyridoxine kinase: SSUJS14_0297, SSUJS14_1547.
L-Methionine => S-Adenosyl-L-methionine. Orthophosphate + Diphosphate + S-Adenosyl-L-methionine <=> ATP + L-Methionine + H2O (R00177, EC 2.5.1.6). Catalysed by S-adenosylmethionine synthetase: SSUJS14_0654, SSUJS14_1591.
Nicotinate => Nicotinate D-ribonucleotide. Nicotinate D-ribonucleotide + Diphosphate + ADP + Orthophosphate <=> Nicotinate + 5-Phospho-alpha-D-ribose 1-diphosphate + ATP + H2O + H+ (R01724, EC 6.3.4.21). Catalysed by nicotinate phosphoribosyltransferase: SSUJS14_1643.
Pyridoxine <=> Pyridoxine phosphate. ATP + Pyridoxine <=> ADP + Pyridoxine phosphate (R01909, EC 2.7.1.35). Catalysed by pyridoxine kinase: SSUJS14_0297, SSUJS14_1547.
L-Cysteine => [Enzyme]-S-sulfanylcysteine. [Enzyme]-cysteine + L-Cysteine <=> [Enzyme]-S-sulfanylcysteine + L-Alanine (R07460, EC 2.8.1.7). Catalysed by cysteine desulfurase: SSUJS14_0861, SSUJS14_1044.
Octanoic acid => [Lipoyl-carrier protein E2]-N6-octanoyl-L-lysine. ATP + Octanoic acid + Lipoyl-carrier protein E2 <=> [Lipoyl-carrier protein E2]-N6-octanoyl-L-lysine + AMP + Diphosphate (R12429, EC 6.3.1.20). Catalysed by lipoate---protein ligase: SSUJS14_1793.
7,8-Dihydrobiopterin => Tetrahydrobiopterin. Tetrahydrobiopterin + NADP+ <=> 7,8-Dihydrobiopterin + NADPH + H+ (R11765, EC 1.5.1.3). Catalysed by dihydrofolate reductase: SSUJS14_0918.
THF-polyglutamate <=> THF-polyglutamate. ATP + THF-polyglutamate(n) + L-Glutamate <=> ADP + Orthophosphate + THF-polyglutamate(n+1) (R04241, EC 6.3.2.17). Catalysed by dihydrofolate synthase / folylpolyglutamate synthase: SSUJS14_0053, SSUJS14_0137.

Other genes on the map
SSUJS14_1113: putative 2-amino-4-hydroxy-6-hydroxymethylpteridine pyrophosphokinase [K00950; EC 2.7.6.3]

Modules complete in this genome
Adenine ribonucleotide biosynthesis, IMP => ADP,ATP (M00049)
Pyrimidine ribonucleotide biosynthesis, UMP => UDP/UTP,CDP/CTP (M00052)
C1-unit interconversion, prokaryotes (M00140)
Coenzyme A biosynthesis, pantothenate => CoA (M00120)
